# Purine metabolism - Vreelandella venusta Y2
KEGG pathway hhh00230
Organism: Vreelandella venusta Y2 (Prokaryotes > Bacteria > other Gammaproteobacteria > Vreelandella)
Projected from a reference pathway through KEGG orthologs, so not all of it need apply to this organism.
Only part of this genome's gene assignments is listed here.
Class: Metabolism > Nucleotide metabolism

De novo purine biosynthesis, PRPP + glutamine => IMP (module M00048, complete in this genome)
1. 5-Phospho-alpha-D-ribose 1-diphosphate + L-Glutamine => 5-Phosphoribosylamine. 5-Phosphoribosylamine + Diphosphate + L-Glutamate <=> L-Glutamine + 5-Phospho-alpha-D-ribose 1-diphosphate + H2O (R01072, EC 2.4.2.14). Catalysed by amidophosphoribosyltransferase: CLM76_14235.
2. 5-Phosphoribosylamine => 5'-Phosphoribosylglycinamide. ATP + 5-Phosphoribosylamine + Glycine <=> ADP + Orthophosphate + 5'-Phosphoribosylglycinamide (R04144, EC 6.3.4.13). Catalysed by phosphoribosylamine---glycine ligase: CLM76_00085.
3. 5'-Phosphoribosylglycinamide => 5'-Phosphoribosyl-N-formylglycinamide. 10-Formyltetrahydrofolate + 5'-Phosphoribosylglycinamide <=> Tetrahydrofolate + 5'-Phosphoribosyl-N-formylglycinamide (R04325, EC 2.1.2.2). Catalysed by phosphoribosylglycinamide formyltransferase 1: CLM76_14300.
4. 5'-Phosphoribosyl-N-formylglycinamide => 2-(Formamido)-N1-(5'-phosphoribosyl)acetamidine. ATP + 5'-Phosphoribosyl-N-formylglycinamide + L-Glutamine + H2O <=> ADP + Orthophosphate + 2-(Formamido)-N1-(5'-phosphoribosyl)acetamidine + L-Glutamate (R04463, EC 6.3.5.3). Catalysed by phosphoribosylformylglycinamidine synthase: CLM76_02475.
5. 2-(Formamido)-N1-(5'-phosphoribosyl)acetamidine => Aminoimidazole ribotide. ATP + 2-(Formamido)-N1-(5'-phosphoribosyl)acetamidine <=> ADP + Orthophosphate + Aminoimidazole ribotide (R04208, EC 6.3.3.1). Catalysed by phosphoribosylformylglycinamidine cyclo-ligase: CLM76_14305.
6. Aminoimidazole ribotide => 5-Carboxyamino-1-(5-phospho-D-ribosyl)imidazole. ATP + Aminoimidazole ribotide + HCO3- <=> ADP + Orthophosphate + 5-Carboxyamino-1-(5-phospho-D-ribosyl)imidazole (R07404, EC 6.3.4.18). Catalysed by 5-(carboxyamino)imidazole ribonucleotide synthase: CLM76_00375.
7. 5-Carboxyamino-1-(5-phospho-D-ribosyl)imidazole <=> 1-(5-Phospho-D-ribosyl)-5-amino-4-imidazolecarboxylate (R07405, EC 5.4.99.18). Catalysed by 5-(carboxyamino)imidazole ribonucleotide mutase: purE (CLM76_00380).
8. 1-(5-Phospho-D-ribosyl)-5-amino-4-imidazolecarboxylate <=> 1-(5'-Phosphoribosyl)-5-amino-4-(N-succinocarboxamide)-imidazole. ATP + 1-(5-Phospho-D-ribosyl)-5-amino-4-imidazolecarboxylate + L-Aspartate <=> ADP + Orthophosphate + 1-(5'-Phosphoribosyl)-5-amino-4-(N-succinocarboxamide)-imidazole (R04591, EC 6.3.2.6). Catalysed by phosphoribosylaminoimidazole-succinocarboxamide synthase: CLM76_02405.
9. 1-(5'-Phosphoribosyl)-5-amino-4-(N-succinocarboxamide)-imidazole <=> 1-(5'-Phosphoribosyl)-5-amino-4-imidazolecarboxamide. 1-(5'-Phosphoribosyl)-5-amino-4-(N-succinocarboxamide)-imidazole <=> Fumarate + 1-(5'-Phosphoribosyl)-5-amino-4-imidazolecarboxamide (R04559, EC 4.3.2.2). Catalysed by adenylosuccinate lyase: CLM76_11790.
10. 1-(5'-Phosphoribosyl)-5-amino-4-imidazolecarboxamide => 1-(5'-Phosphoribosyl)-5-formamido-4-imidazolecarboxamide. 10-Formyltetrahydrofolate + 1-(5'-Phosphoribosyl)-5-amino-4-imidazolecarboxamide <=> Tetrahydrofolate + 1-(5'-Phosphoribosyl)-5-formamido-4-imidazolecarboxamide (R04560, EC 2.1.2.3). Catalysed by phosphoribosylaminoimidazolecarboxamide formyltransferase / IMP cyclohydrolase: purH (CLM76_15910).
11. 1-(5'-Phosphoribosyl)-5-formamido-4-imidazolecarboxamide <=> IMP. IMP + H2O <=> 1-(5'-Phosphoribosyl)-5-formamido-4-imidazolecarboxamide (R01127, EC 3.5.4.10). Catalysed by phosphoribosylaminoimidazolecarboxamide formyltransferase / IMP cyclohydrolase: purH.

Adenine ribonucleotide degradation, AMP => Urate (module M00958, complete in this genome)
1. AMP => IMP. Reaction R00181.
2. IMP => Inosine. IMP + H2O <=> Inosine + Orthophosphate (R01126, EC 3.1.3.5). Catalysed by 5'-nucleotidase: CLM76_14095; 5'/3'-nucleotidase: CLM76_01555.
3. From the substrate of step 1: AMP => Adenosine. AMP + H2O <=> Adenosine + Orthophosphate (R00183, EC 3.1.3.5). Catalysed by 5'-nucleotidase: CLM76_14095; 5'/3'-nucleotidase: CLM76_01555.
4. Adenosine => Inosine. Adenosine + H2O <=> Inosine + Ammonia (R01560, EC 3.5.4.4). Catalysed by purine-nucleoside/S-methyl-5'-thioadenosine phosphorylase / adenosine deaminase: CLM76_03030.
5. Inosine <=> Hypoxanthine. Inosine + Orthophosphate <=> Hypoxanthine + alpha-D-Ribose 1-phosphate (R01863, EC 2.4.2.1). Catalysed by purine-nucleoside phosphorylase: deoD (CLM76_10740); purine-nucleoside/S-methyl-5'-thioadenosine phosphorylase / adenosine deaminase: CLM76_03030.
6. Hypoxanthine => Xanthine. Hypoxanthine + NAD+ + H2O <=> Xanthine + NADH + H+ (R01768, EC 1.17.1.4). Catalysed by xanthine dehydrogenase small subunit: xdhA (CLM76_14640); xanthine dehydrogenase large subunit: xdhB (CLM76_14635).
7. Xanthine => Urate. Xanthine + NAD+ + H2O <=> Urate + NADH + H+ (R02103, EC 1.17.1.4). Catalysed by xanthine dehydrogenase small subunit: xdhA; xanthine dehydrogenase large subunit: xdhB.

Guanine ribonucleotide biosynthesis, IMP => GDP,GTP (module M00050, complete in this genome)
1. IMP => Xanthosine 5'-phosphate. IMP + NAD+ + H2O <=> Xanthosine 5'-phosphate + NADH + H+ (R01130, EC 1.1.1.205). Catalysed by IMP dehydrogenase: CLM76_10130.
2. Xanthosine 5'-phosphate => GMP. ATP + Xanthosine 5'-phosphate + Ammonia <=> AMP + Diphosphate + GMP (R01230, EC 6.3.5.2). Catalysed by GMP synthase (glutamine-hydrolysing): CLM76_10135, CLM76_10640. Alternatively: ATP + Xanthosine 5'-phosphate + L-Glutamine + H2O <=> AMP + Diphosphate + GMP + L-Glutamate (R01231, EC 6.3.5.2). Catalysed by GMP synthase (glutamine-hydrolysing): CLM76_10135, CLM76_10640.
3. GMP <=> GDP. ATP + GMP <=> ADP + GDP (R00332, EC 2.7.4.8). Catalysed by guanylate kinase: CLM76_05960.
4. GDP <=> GTP. ATP + GDP <=> ADP + GTP (R00330, EC 2.7.4.6). Catalysed by nucleoside-diphosphate kinase: CLM76_09120.

Adenine ribonucleotide biosynthesis, IMP => ADP,ATP (module M00049, complete in this genome)
1. IMP => N6-(1,2-Dicarboxyethyl)-AMP. GTP + IMP + L-Aspartate <=> GDP + Orthophosphate + N6-(1,2-Dicarboxyethyl)-AMP (R01135, EC 6.3.4.4). Catalysed by adenylosuccinate synthase: CLM76_17200.
2. N6-(1,2-Dicarboxyethyl)-AMP => AMP. N6-(1,2-Dicarboxyethyl)-AMP <=> Fumarate + AMP (R01083, EC 4.3.2.2). Catalysed by adenylosuccinate lyase: CLM76_11790.
3. AMP <=> ADP. ATP + AMP <=> 2 ADP (R00127, EC 2.7.4.3). Catalysed by adenylate kinase: CLM76_02370.
4. ADP <=> ATP. ATP + NDP <=> ADP + Nucleoside triphosphate (R00331, EC 2.7.4.6). Catalysed by nucleoside-diphosphate kinase: CLM76_09120.

Deoxyribonucleotide biosynthesis, ADP/GDP/CDP/UDP => dATP/dGTP/dCTP/dUTP (module M00053, complete in this genome)
1. ADP => dADP. dADP + Thioredoxin disulfide + H2O <=> Thioredoxin + ADP (R02017, EC 1.17.4.1). Catalysed by ribonucleoside-diphosphate reductase alpha chain: CLM76_16590; ribonucleoside-diphosphate reductase beta chain: nrdF (CLM76_16585).
2. dADP <=> dATP. ATP + dADP <=> ADP + dATP (R01137, EC 2.7.4.6). Catalysed by nucleoside-diphosphate kinase: CLM76_09120.
3. New starting compound: GDP => dGDP. dGDP + Thioredoxin disulfide + H2O <=> GDP + Thioredoxin (R02019, EC 1.17.4.1). Catalysed by ribonucleoside-diphosphate reductase alpha chain: CLM76_16590; ribonucleoside-diphosphate reductase beta chain: nrdF.
4. dGDP <=> dGTP. ATP + dGDP <=> ADP + dGTP (R01857, EC 2.7.4.6). Catalysed by nucleoside-diphosphate kinase: CLM76_09120.
5. New starting compound: CDP => dCDP. dCDP + Thioredoxin disulfide + H2O <=> Thioredoxin + CDP (R02024, EC 1.17.4.1). Catalysed by ribonucleoside-diphosphate reductase alpha chain: CLM76_16590; ribonucleoside-diphosphate reductase beta chain: nrdF.
6. dCDP => dCTP. ATP + dCDP <=> ADP + dCTP (R02326, EC 2.7.4.6). Catalysed by nucleoside-diphosphate kinase: CLM76_09120.
7. New starting compound: UDP => dUDP. dUDP + Thioredoxin disulfide + H2O <=> Thioredoxin + UDP (R02018, EC 1.17.4.1). Catalysed by ribonucleoside-diphosphate reductase alpha chain: CLM76_16590; ribonucleoside-diphosphate reductase beta chain: nrdF.
8. dUDP => dUTP. ATP + dUDP <=> ADP + dUTP (R02331, EC 2.7.4.6). Catalysed by nucleoside-diphosphate kinase: CLM76_09120.

Guanine ribonucleotide degradation, GMP => Urate (module M00959, complete in this genome)
1. GMP => Guanosine. GMP + H2O <=> Guanosine + Orthophosphate (R01227, EC 3.1.3.5). Catalysed by 5'-nucleotidase: CLM76_14095; 5'/3'-nucleotidase: CLM76_01555.
2. Guanosine <=> Guanine. Guanosine + Orthophosphate <=> Guanine + alpha-D-Ribose 1-phosphate (R02147, EC 2.4.2.1). Catalysed by purine-nucleoside phosphorylase: deoD; purine-nucleoside/S-methyl-5'-thioadenosine phosphorylase / adenosine deaminase: CLM76_03030.
3. Guanine => Xanthine. Guanine + H2O <=> Xanthine + Ammonia (R01676, EC 3.5.4.3). Catalysed by guanine deaminase: guaD (CLM76_14625).
4. Xanthine => Urate. Reaction R02103 (xdhA, xdhB), as in step 7 of module M00958.

Purine degradation, xanthine => urea (module M00546, partly present)
1. Xanthine => Urate. Reaction R02103 (xdhA, xdhB), as in step 7 of module M00958.
2. Urate => 5-Hydroxyisourate. Urate + NADH + H+ + Oxygen <=> 5-Hydroxyisourate + NAD+ + H2O (R09514, EC 1.14.13.113). Catalysed by FAD-dependent urate hydroxylase: CLM76_11010.
3. 5-Hydroxyisourate => 5-Hydroxy-2-oxo-4-ureido-2,5-dihydro-1H-imidazole-5-carboxylate. 5-Hydroxyisourate + H2O <=> 5-Hydroxy-2-oxo-4-ureido-2,5-dihydro-1H-imidazole-5-carboxylate (R06601, EC 3.5.2.17). Catalysed by 5-hydroxyisourate hydrolase: uraH (CLM76_02110).
4. 5-Hydroxy-2-oxo-4-ureido-2,5-dihydro-1H-imidazole-5-carboxylate => (S)-Allantoin. 5-Hydroxy-2-oxo-4-ureido-2,5-dihydro-1H-imidazole-5-carboxylate <=> (S)-Allantoin + CO2 (R06604, EC 4.1.1.97). Catalysed by 2-oxo-4-hydroxy-4-carboxy-5-ureidoimidazoline decarboxylase: uraD (CLM76_02115).
5. (S)-Allantoin <=> Allantoate. (S)-Allantoin + H2O <=> Allantoate (R02425, EC 3.5.2.5). Catalysed by allantoinase: CLM76_02060.
6. Allantoate <=> Urea. Reaction R02422.

Further reactions
D-Ribose 5-phosphate => 5-Phospho-alpha-D-ribose 1-diphosphate. ATP + D-Ribose 5-phosphate <=> AMP + 5-Phospho-alpha-D-ribose 1-diphosphate (R01049, EC 2.7.6.1). Catalysed by ribose-phosphate pyrophosphokinase: CLM76_12355.
1-(5'-Phosphoribosyl)-5-amino-4-imidazolecarboxamide <=> 5-Amino-4-imidazolecarboxyamide. 1-(5'-Phosphoribosyl)-5-amino-4-imidazolecarboxamide + Diphosphate <=> 5-Amino-4-imidazolecarboxyamide + 5-Phospho-alpha-D-ribose 1-diphosphate (R04378, EC 2.4.2.7). Catalysed by adenine phosphoribosyltransferase: CLM76_14375.
AMP => Adenine. AMP + H2O <=> Adenine + D-Ribose 5-phosphate (R00182, EC 3.2.2.4). Catalysed by pyrimidine/purine-5'-nucleotide nucleosidase: CLM76_15615.
Adenine => Hypoxanthine. Adenine + H2O <=> Hypoxanthine + Ammonia (R01244, EC 3.5.4.2). Catalysed by adenine deaminase: CLM76_14590.
Hypoxanthine => IMP. IMP + Diphosphate <=> Hypoxanthine + 5-Phospho-alpha-D-ribose 1-diphosphate (R01132, EC 2.4.2.8). Catalysed by hypoxanthine phosphoribosyltransferase: CLM76_14450.
Adenine <=> Deoxyadenosine. Deoxyadenosine + Orthophosphate <=> Adenine + 2-Deoxy-D-ribose 1-phosphate (R02557, EC 2.4.2.1). Catalysed by purine-nucleoside phosphorylase: deoD.
dAMP <=> dADP. ATP + dAMP <=> ADP + dADP (R01547, EC 2.7.4.3). Catalysed by adenylate kinase: CLM76_02370.
dAMP <=> Deoxyadenosine. dAMP + H2O <=> Deoxyadenosine + Orthophosphate (R02088, EC 3.1.3.5). Catalysed by 5'-nucleotidase: CLM76_14095; 5'/3'-nucleotidase: CLM76_01555.
Deoxyinosine <=> Hypoxanthine. Deoxyinosine + Orthophosphate <=> Hypoxanthine + 2-Deoxy-D-ribose 1-phosphate (R02748, EC 2.4.2.1). Catalysed by purine-nucleoside phosphorylase: deoD.
AMP <=> Adenine. AMP + Diphosphate <=> Adenine + 5-Phospho-alpha-D-ribose 1-diphosphate (R00190, EC 2.4.2.7). Catalysed by adenine phosphoribosyltransferase: CLM76_14375.
Adenosine <=> Adenine. Adenosine + Orthophosphate <=> Adenine + alpha-D-Ribose 1-phosphate (R01561, EC 2.4.2.1). Catalysed by purine-nucleoside phosphorylase: deoD; purine-nucleoside/S-methyl-5'-thioadenosine phosphorylase / adenosine deaminase: CLM76_03030.
Xanthine => Xanthosine 5'-phosphate. Xanthosine 5'-phosphate + Diphosphate <=> Xanthine + 5-Phospho-alpha-D-ribose 1-diphosphate (R02142, EC 2.4.2.22, 2.4.2.8). Catalysed by hypoxanthine phosphoribosyltransferase: CLM76_14450; xanthine phosphoribosyltransferase: CLM76_14380.
Xanthosine 5'-phosphate => Xanthosine. Xanthosine 5'-phosphate + H2O <=> Xanthosine + Orthophosphate (R02719, EC 3.1.3.5). Catalysed by 5'-nucleotidase: CLM76_14095; 5'/3'-nucleotidase: CLM76_01555.
Xanthosine <=> Xanthine. Xanthosine + Orthophosphate <=> Xanthine + alpha-D-Ribose 1-phosphate (R02297, EC 2.4.2.1). Catalysed by purine-nucleoside phosphorylase: deoD.
(S)-Allantoin <=> (R)(-)-Allantoin (R03925, EC 5.1.99.3). Catalysed by allantoin racemase: CLM76_02065, CLM76_12095, CLM76_16055.
(S)-Ureidoglycine => (S)-Ureidoglycolate. (S)-Ureidoglycine + H2O <=> (S)-Ureidoglycolate + Ammonia (R05554, EC 3.5.3.26). Catalysed by (S)-ureidoglycine aminohydrolase: CLM76_02025.
(S)-Ureidoglycolate <=> Urea + Glyoxylate. (S)-Ureidoglycolate <=> Glyoxylate + Urea (R00776, EC 4.3.2.3). Catalysed by ureidoglycolate lyase: CLM76_02020.
Urea => HCO3- + Ammonia. Urea + 2 H2O <=> HCO3- + 2 Ammonia (R13420, EC 3.5.1.5). Catalysed by urease subunit alpha: ureC (CLM76_06760); urease subunit beta: CLM76_06755; urease subunit gamma: ureA (CLM76_06750).
Oxamate => Oxalate + Ammonia. Oxamate + H2O <=> Oxalate + Ammonia (R11617, EC 3.5.1.126). Catalysed by oxamate amidohydrolase: CLM76_11945.
P1,P4-Bis(5'-adenosyl)tetraphosphate => ADP. P1,P4-Bis(5'-adenosyl)tetraphosphate + H2O <=> 2 ADP (R00125, EC 3.6.1.41). Catalysed by bis(5'-nucleosyl)-tetraphosphatase (symmetrical): CLM76_01470.
ATP => AMP. ATP + H2O <=> AMP + Diphosphate (R00087, EC 3.6.1.9). Catalysed by nucleoside triphosphate diphosphatase: CLM76_16445.
3',5'-Cyclic AMP => AMP. 3',5'-Cyclic AMP + H2O <=> AMP (R00191, EC 3.1.4.53). Catalysed by 3',5'-cyclic-AMP phosphodiesterase: CLM76_17455.
Guanine => GMP. GMP + Diphosphate <=> Guanine + 5-Phospho-alpha-D-ribose 1-diphosphate (R01229, EC 2.4.2.22, 2.4.2.8). Catalysed by hypoxanthine phosphoribosyltransferase: CLM76_14450; xanthine phosphoribosyltransferase: CLM76_14380.
dGTP => dGMP. dGTP + H2O <=> dGMP + Diphosphate (R01855, EC 3.6.1.-). Catalysed by XTP/dITP diphosphohydrolase: rdgB (CLM76_05445).
dGMP <=> Deoxyguanosine. dGMP + H2O <=> Deoxyguanosine + Orthophosphate (R01968, EC 3.1.3.5). Catalysed by 5'-nucleotidase: CLM76_14095; 5'/3'-nucleotidase: CLM76_01555.
dGMP <=> dGDP. ATP + dGMP <=> ADP + dGDP (R02090, EC 2.7.4.8). Catalysed by guanylate kinase: CLM76_05960.
N6-Succino-2-amino-2'-deoxyadenylate => dZMP. N6-Succino-2-amino-2'-deoxyadenylate <=> dZMP + Fumarate (R12851, EC 4.3.2.2). Catalysed by adenylosuccinate lyase: CLM76_11790.
dZMP => dZDP. dZMP + ATP <=> dZDP + ADP (R12852, EC 2.7.4.8). Catalysed by guanylate kinase: CLM76_05960.
dZDP => dZTP. dZDP + ATP <=> dZTP + ADP (R12853, EC 2.7.4.6). Catalysed by nucleoside-diphosphate kinase: CLM76_09120.
Deoxyguanosine <=> Guanine. Deoxyguanosine + Orthophosphate <=> Guanine + 2-Deoxy-D-ribose 1-phosphate (R01969, EC 2.4.2.1). Catalysed by purine-nucleoside phosphorylase: deoD.
dGTP => Deoxyguanosine. dGTP + H2O <=> Deoxyguanosine + Triphosphate (R01856, EC 3.1.5.1). Catalysed by dGTPase: CLM76_05160.
GTP => GMP. GTP + H2O <=> GMP + Diphosphate (R00426, EC 3.6.1.9). Catalysed by nucleoside triphosphate diphosphatase: CLM76_16445.
GTP => Guanosine 3'-diphosphate 5'-triphosphate. ATP + GTP <=> AMP + Guanosine 3'-diphosphate 5'-triphosphate (R00429, EC 2.7.6.5). Catalysed by GTP pyrophosphokinase: CLM76_16450; GTP diphosphokinase / guanosine-3',5'-bis(diphosphate) 3'-diphosphatase: CLM76_05970.
Guanosine 3'-diphosphate 5'-triphosphate <=> Guanosine 3',5'-bis(diphosphate). Guanosine 3'-diphosphate 5'-triphosphate + H2O <=> Guanosine 3',5'-bis(diphosphate) + Orthophosphate (R03409, EC 3.6.1.11, 3.6.1.40). Catalysed by exopolyphosphatase / guanosine-5'-triphosphate,3'-diphosphate pyrophosphatase: ppx (CLM76_08585).
Guanosine 3',5'-bis(diphosphate) <=> GDP. Guanosine 3',5'-bis(diphosphate) + H2O <=> GDP + Diphosphate (R00336, EC 3.1.7.2). Catalysed by GTP diphosphokinase / guanosine-3',5'-bis(diphosphate) 3'-diphosphatase: CLM76_05970.
IDP <=> ITP. ATP + IDP <=> ADP + ITP (R00722, EC 2.7.4.6). Catalysed by nucleoside-diphosphate kinase: CLM76_09120.
ITP => IMP. ITP + H2O <=> IMP + Diphosphate (R00720, EC 3.6.1.66). Catalysed by XTP/dITP diphosphohydrolase: rdgB; nucleoside triphosphate diphosphatase: CLM76_16445.
ADP-ribose => D-Ribose 5-phosphate. ADP-ribose + H2O <=> AMP + D-Ribose 5-phosphate (R01054, EC 3.6.1.13, 3.6.1.-). Catalysed by ADP-ribose diphosphatase: nudF (CLM76_17465); ADP compounds hydrolase: CLM76_17990.
alpha-D-Ribose 1-phosphate <=> D-Ribose 5-phosphate (R01057, EC 5.4.2.2, 5.4.2.7). Catalysed by phosphoglucomutase: CLM76_17620; phosphopentomutase: CLM76_10745; phosphomannomutase / phosphoglucomutase: CLM76_08400.
XTP => Xanthosine 5'-phosphate. XTP + H2O <=> Xanthosine 5'-phosphate + Diphosphate (R02720, EC 3.6.1.66). Catalysed by XTP/dITP diphosphohydrolase: rdgB.
dIDP <=> dITP. ATP + dIDP <=> ADP + dITP (R03530, EC 2.7.4.6). Catalysed by nucleoside-diphosphate kinase: CLM76_09120.
dITP => 2'-Deoxyinosine 5'-phosphate. dITP + H2O <=> 2'-Deoxyinosine 5'-phosphate + Diphosphate (R03531, EC 3.6.1.66). Catalysed by XTP/dITP diphosphohydrolase: rdgB.
3'-AMP => Adenosine. 3'-AMP + H2O <=> Adenosine + Orthophosphate (R01562, EC 3.1.3.6). Catalysed by 5'/3'-nucleotidase: CLM76_01555.
Guanosine 3'-phosphate => Guanosine. Guanosine 3'-phosphate + H2O <=> Guanosine + Orthophosphate (R02148, EC 3.1.3.6). Catalysed by 5'/3'-nucleotidase: CLM76_01555.
Sulfate => Adenylyl sulfate. ATP + Sulfate <=> Diphosphate + Adenylyl sulfate (R00529, EC 2.7.7.4). Catalysed by sulfate adenylyltransferase subunit 1: CLM76_17445; sulfate adenylyltransferase subunit 2: CLM76_17450.

Modules complete in this genome
De novo purine biosynthesis, PRPP + glutamine => IMP (M00048)
Adenine ribonucleotide biosynthesis, IMP => ADP,ATP (M00049)
Guanine ribonucleotide biosynthesis, IMP => GDP,GTP (M00050)
Deoxyribonucleotide biosynthesis, ADP/GDP/CDP/UDP => dATP/dGTP/dCTP/dUTP (M00053)
PRPP biosynthesis, ribose-5P => PRPP (M00005)
Guanine ribonucleotide degradation, GMP => Urate (M00959)
Adenine ribonucleotide degradation, AMP => Urate (M00958)
